C_beijerinckii_791 (DriesClose/Validation-PaRMMoSaHN): PWY-8359
Organism: an organism or community that the file does not name
5 reactions and 5 genes.

- L-Serine + Homocysteine <-> H2O + Cystathionine in the cytosol. L-Serine hydro-lyase (adding homocysteine) (EC 4.2.1.22, 4.2.1.21), encoded by HFBJIN_03150 or HFBJIN_03415 or HFBJIN_22395.
- L-Serine + Selenohomocysteine <-> H2O + Selenocystathionine in the cytosol. L-Serine hydro-lyase (adding homocysteine) (EC 4.2.1.22, 4.2.1.21), encoded by HFBJIN_03150 or HFBJIN_03415 or HFBJIN_22395.
- L-Serine + Homocysteine <-> H2O + (2R)-2-azaniumyl-4-{[(2R)-2-azaniumyl-2-carboxylatoethyl]sulfanyl}butanoate in the cytosol. L-serine hydro-lyase (adding homocysteine; L-cystathionine-forming) (EC 4.2.1.22, 4.2.1.21), encoded by HFBJIN_03150 or HFBJIN_03415 or HFBJIN_22395.
- L-Cysteine + Sulfite -> H+ + H2S + L-Cysteate in the cytosol. L-cysteine hydrogen-sulfide-lyase (adding sulfite; L-cysteate-forming) (EC 4.4.1.10), encoded by HFBJIN_01355 or HFBJIN_03410.
- H+ + L-Serine + H2S <-> H2O + L-Cysteine in the cytosol. L-serine hydro-lyase (adding hydrogen sulfide, L-cysteine-forming) (EC 4.2.1.22, 4.2.1.21), encoded by HFBJIN_03150 or HFBJIN_03415 or HFBJIN_22395.

Genes: HFBJIN_01355, HFBJIN_03410, HFBJIN_03150, HFBJIN_03415, HFBJIN_22395